Zeatin biosynthesis in Salmonella typhimurium (strain 4/74)
Subsystem of Path2Models BMID000000141954, a genome-scale metabolic model of Salmonella typhimurium (strain 4/74). It holds 1 reaction and 1 gene.
The model assigns no subsystems; reactions are grouped by the KEGG pathway of their KEGG reaction, so a group may be only a fragment of its pathway. Arrows are two-way because the pipeline did not curate directions.

reaction | equation | compartment | EC | gene rule | PMID
MNXR59223_i: delta2-isopentenyl-diphosphate:tRNA isopentenyltransferase | Dimethylallyl diphosphate + polynucleotide <=> diphosphate(3-) + tRNA containing 6-isopentenyladenosine | intracellular | 2.5.1.75, 2.5.1.8 | STM474_4557 | -